De Novo Triacylglycerol Biosynthesis TG(22:0/22:2(13Z,16Z)/20:4(8Z,11Z,14Z,17Z)) (SMP0019892, PW020767)

Organism: Homo sapiens
Category: Metabolic

Description
A triglyceride (TG, triacylglycerol, TAG, or triacylglyceride) is an ester derived from glycerol and three fatty acids. Triglycerides are the main constituents of body fat in humans and other animals, as well as vegetable fat. They are also present in the blood to enable the bidirectional transference of adipose fat and blood glucose from the liver, and are a major component of human skin oils. (Wikipedia) De novo biosynthesis of triglycerides is also known as the phosphatidic acid pathway, and it is mainly associated with the liver and adipose tissue. All membrane-localized enzymes are coloured dark green in the image. First, dihydroxyacetone phosphate (or glycerone phosphate) from glycolysis is used by the cytosolic enzyme glycerol-3-phosphate dehydrogenase [NAD(+)] to synthesize sn-glycerol 3-phosphate. Second, the mitochondrial outer membrane enzyme glycerol-3-phosphate acyltransferase esterifies an acyl-group to the sn-1 position of sn-glycerol 3-phosphate to form 1-acyl-sn-glycerol 3-phosphate (lysophosphatidic acid or LPA). The next three steps are localized to the endoplasmic reticulum membrane. The enzyme 1-acyl-sn-glycerol-3-phosphate acyltransferase converts LPA into phosphatidic acid (1,2-diacyl-sn-glycerol 3-phosphate) by esterifying an acyl-group to the sn-2 position of the glycerol backbone. Next, magnesium-dependent phosphatidate phosphatase catalyzes the conversion of phosphatidic acid into diacylglycerol. Last, the enzyme diacylglycerol O-acyltransferase synthesizes triacylglycerol from diacylglycerol and a fatty acyl-CoA.

Proteins
Glycerol-3-phosphate acyltransferase 1, mitochondrial (GPAM, Q9HCL2); Glycerol-3-phosphate dehydrogenase [NAD(+)], cytoplasmic (GPD1, P21695); 1-acyl-sn-glycerol-3-phosphate acyltransferase alpha (AGPAT1, Q99943); Diacylglycerol O-acyltransferase 1 (DGAT1, O75907); Phosphatidate phosphatase LPIN1 (LPIN1, Q14693)

Metabolites
Coenzyme A; DG(22:0/22:2(13Z,16Z)/0:0); Dihydroxyacetone phosphate; Docosadienoyl-CoA; Docosanoyl-CoA; Eicosatetraenoyl-CoA; Glycerol 3-phosphate; Hydrogen Ion; LPA(22:0/0:0); NAD; NADH; PA(22:0/22:2(13Z,16Z)); Phosphate; TG(22:0/22:2(13Z,16Z)/20:4(8Z,11Z,14Z,17Z)); Water

Reactions
1. NADH + Dihydroxyacetone phosphate + Hydrogen Ion => NAD + Glycerol 3-phosphate; catalysed by Glycerol-3-phosphate dehydrogenase [NAD(+)], cytoplasmic (GPD1)
2. Docosanoyl-CoA + Glycerol 3-phosphate => Coenzyme A + LPA(22:0/0:0); catalysed by Glycerol-3-phosphate acyltransferase 1, mitochondrial (GPAM)
3. Docosadienoyl-CoA + LPA(22:0/0:0) => Coenzyme A + PA(22:0/22:2(13Z,16Z)); catalysed by 1-acyl-sn-glycerol-3-phosphate acyltransferase alpha (AGPAT1)
4. PA(22:0/22:2(13Z,16Z)) + Water => DG(22:0/22:2(13Z,16Z)/0:0) + Phosphate; catalysed by Phosphatidate phosphatase LPIN1 (LPIN1)
5. DG(22:0/22:2(13Z,16Z)/0:0) + Eicosatetraenoyl-CoA => Coenzyme A + TG(22:0/22:2(13Z,16Z)/20:4(8Z,11Z,14Z,17Z)); catalysed by Diacylglycerol O-acyltransferase 1 (DGAT1)

Linked pathways
Glycolysis via Dihydroxyacetone phosphate

References
PMID 18238778, PMID 21873652, PMID 16214399, PMID 8944226, PMID 24549054, PMID 7772607, PMID 14702039, PMID 17974005